Gut microbiome atlas model msp_0338: Ascorbate and aldarate metabolism
Organism: Fusobacterium mortiferum (metagenomic species pangenome msp_0338)
6 reactions.
The model file names no subsystems; reactions are grouped by the subsystem or pathway that their identifiers have in BiGG, VMH, KEGG or MetaCyc, so a group may be only a fragment of its pathway.

- D-Glucarate -> H2O + 5-Dehydro-4-deoxy-D-glucarate in the cytosol. D-Glucarate hydro-lyase (EC 4.2.1.40), no gene assigned.
- D-Mucic acid -> H2O + 5-Dehydro-4-deoxy-D-glucarate in the cytosol. D-galactarate hydro-lyase (EC 4.2.1.42), no gene assigned.
- L-Ascorbate + H+ + Protein N-pros-phosphohistidine -> Protein histidine + L-Ascorbate 6-phosphate in the cytosol. rxn07486 (EC 2.7.1.69), no gene assigned.
- H2O + L-Galactose 1-phosphate -> Phosphate + H+ + L-Galactose in the cytosol. rxn07489 (EC 3.1.3.-), no gene assigned.
- NAD + L-Galactose <-> NADH + H+ + L-Galactono-1,4-lactone in the cytosol. rxn07490 (EC 1.1.1.122), no gene assigned.
- D-Glucarate -> H2O + 2-Dehydro-3-deoxy-D-glucarate in the cytosol. D-glucarate hydro-lyase (EC 4.2.1.40), no gene assigned.